Glutamate metabolism in Escherichia coli DEC11E
Subsystem of AGORA2 Escherichia coli DEC11E, a genome-scale metabolic model of Escherichia coli DEC11E, version 2.01. It holds 13 reactions and 20 genes.

1. D-Glutamate hydro-lyase (cyclizing)
   D-Glutamate <-> 5-Oxo-D-proline + H2O  (cytosol)
   Genes: BD12_RS09855

2. glutamate racemase, EC 5.1.1.3
   D-Glutamate <-> L-glutamate  (cytosol)
   Genes: 868190.3.4469.peg

3. 4-aminobutyrate transaminase, EC 2.6.1.19
   4-Aminobutanoate + 2-Oxoglutarate <-> L-glutamate + Succinic semialdehyde  (cytosol)
   Genes: BD12_RS16495 or BD12_RS09705

4. L-Alanine Transaminase, EC 2.6.1.2
   2-Oxoglutarate + L-alanine <-> L-glutamate + Pyruvate  (cytosol)
   Genes: 868190.3.2621.peg

5. ATP:L-glutamate 1-phosphotransferase
   ATP + L-glutamate + H+ <-> ADP + L-Glutamyl 1-phosphate  (cytosol)
   Genes: WP_000111269.1 or BD12_RS08300

6. Glutamine Synthetase, EC 6.3.1.2
   ATP + L-glutamate + Ammonium -> ADP + L-glutamine + H+ + phosphate  (cytosol)
   Genes: 868190.3.4316_18.peg

7. glutaminase, EC 1.4.1.13, 1.4.7.1, 3.5.1.2, 3.5.1.38, 4.3.3.6, 6.3.4.2, 6.3.5.2, 6.3.5.4, 6.3.5.5
   L-glutamine + H2O -> L-glutamate + Ammonium  (cytosol)
   Genes: 868190.3.1675.peg or 868190.3.536.peg

8. Glutamate Decarboxylase, EC 4.1.1.15
   L-glutamate + H+ -> 4-Aminobutanoate + CO2  (cytosol)
   Genes: BD12_RS05100 or (WP_001295380.1 or WP_000978651.1)

9. glutamate dehydrogenase (NADP), EC 1.4.1.4
   L-glutamate + H2O + NADP+ <-> 2-Oxoglutarate + H+ + NADPH + Ammonium  (cytosol)
   Genes: 868190.3.1911_8.peg

10. L-Glutamate:NADP+ oxidoreductase (transaminating), EC 1.4.1.13
   2 L-glutamate + NADP+ <-> 2-Oxoglutarate + L-glutamine + H+ + NADPH  (cytosol)
   Genes: (BD12_RS09800 or BD12_RS06625) and BD12_RS06630

11. glutamate synthase (NADH2), EC 1.4.1.13
   2-Oxoglutarate + L-glutamine + H+ + NADH -> 2 L-glutamate + NAD+  (cytosol)
   Genes: 868190.3.3693_1.peg or 868190.3.3694_2.peg

12. 1-pyrroline-5-carboxylate dehydrogenase, EC 1.5.1.12
   1-Pyrroline-5-carboxylate + 2 H2O + NAD+ -> L-glutamate + H+ + NADH  (cytosol)
   Genes: BD12_RS18185

13. 1-pyrroline-5-carboxylate dehydrogenase, EC 1.5.1.12
   L-Glutamate 5-semialdehyde + H2O + NAD+ -> L-glutamate + 2 H+ + NADH  (cytosol)
   Genes: BD12_RS18185